GeneralModel (HelikarLab/COMO): Transport, lysosomal
Organism: Homo sapiens
105 reactions and 26 genes.

- 10-Formyltetrahydrofolate-[Glu](5) [cytoplasm] => 10-Formyltetrahydrofolate-[Glu](5) [lysosome]. 5-glutamyl-10FTHF transport, lysosomal, no gene assigned. carrier-mediated transport - but which and how is unknown IT
- 10-Formyltetrahydrofolate-[Glu](6) [cytoplasm] => 10-Formyltetrahydrofolate-[Glu](6) [lysosome]. 6-glutamyl-10FTHF transport, lysosomal, no gene assigned. carrier-mediated transport - but which and how is unknown IT
- 10-Formyltetrahydrofolate-[Glu](7) [cytoplasm] => 10-Formyltetrahydrofolate-[Glu](7) [lysosome]. 7-glutamyl-10FTHF transport, lysosomal, no gene assigned. carrier-mediated transport - but which and how is unknown IT
- 10-Formyltetrahydrofolate [cytoplasm] <=> 10-Formyltetrahydrofolate [lysosome]. 10-Formyltetrahydrofolate lysosomal transport via diffusion, no gene assigned.
- Pentaglutamyl Folate (Dhf) [cytoplasm] => Pentaglutamyl Folate (Dhf) [lysosome]. 5-glutamyl-DHF transport, lysosomal, no gene assigned. carrier-mediated transport - but which and how is unknown IT
- Pentaglutamyl Folate (Thf) [cytoplasm] => Pentaglutamyl Folate (Thf) [lysosome]. 5-glutamyl-THF transport, lysosomal, no gene assigned. carrier-mediated transport - but which and how is unknown IT
- Hexaglutamyl Folate (Dhf) [cytoplasm] => Hexaglutamyl Folate (Dhf) [lysosome]. 6-glutamyl-DHF transport, lysosomal, no gene assigned. carrier-mediated transport - but which and how is unknown IT
- Hexaglutamyl Folate (Thf) [cytoplasm] => Hexaglutamyl Folate (Thf) [lysosome]. 6-glutamyl-THF transport, lysosomal, no gene assigned. carrier-mediated transport - but which and how is unknown IT
- Heptaglutamyl Folate (Dhf) [cytoplasm] => Heptaglutamyl Folate (Dhf) [lysosome]. 7-glutamyl-DHF transport, lysosomal, no gene assigned. carrier-mediated transport - but which and how is unknown IT
- Heptaglutamyl Folate (Thf) [cytoplasm] => Heptaglutamyl Folate (Thf) [lysosome]. 7-glutamyl-THF transport, lysosomal, no gene assigned. carrier-mediated transport - but which and how is unknown IT
- 4-Aminobutanoate [lysosome] + H+ [lysosome] <=> 4-Aminobutanoate [cytoplasm] + H+ [cytoplasm]. 4-aminobutyrate reversible transport in via proton symport (lysosome), encoded by SLC36A1.
- Alpha-GalNac-Globoside [cytoplasm] <=> Alpha-GalNac-Globoside [lysosome]. Acgagbside hs intracellular transport, no gene assigned. unknown mechanism for transport - however must get to other intracellular compartments (e.g. lysosome for degradation) NJ
- N-Acetyl-D-Galactosamine [lysosome] => N-Acetyl-D-Galactosamine [cytoplasm]. N-acetyl-galactosamine lysosomal efflux, no gene assigned.
- N-Acetyl-D-Glucosamine [lysosome] => N-Acetyl-D-Glucosamine [cytoplasm]. N-acetyl-glucosamine lysosomal efflux, no gene assigned.
- Beta-GalNac-Globoside [cytoplasm] <=> Beta-GalNac-Globoside [lysosome]. Acgbgbside hs intracellular transport, no gene assigned. unknown mechanism for transport - however must get to other intracellular compartments (e.g. lysosome for degradation) NJ
- N-Acetylneuraminate [cytoplasm] + H+ [cytoplasm] <=> N-Acetylneuraminate [lysosome] + H+ [lysosome]. N-acetylneuraminate transport into lysososme, encoded by SLC17A5. PMID 2768261, 10581036, 2768266. H symport into lysososome. See PMID: 2768261 and PMID: 10581036 ( for human evidence). Sialic acid storage disorders (due to transporter mutations) require import and export e.g. PMID: 2768266 NJ
- Adenosine [lysosome] <=> Adenosine [cytoplasm]. Adenosine facilated transport from lysosome, encoded by SLC29A3.
- ATP [cytoplasm] + H2O [cytoplasm] => ADP [cytoplasm] + H+ [lysosome] + Orthophosphate [cytoplasm]. V-type ATPase, H+ transporting, lysosomal (EC 3.6.3.14), encoded by ((ATP6V0A4 and ATP6V0B and ATP6V0C and ATP6V0E1 and ATP6V0D2) or (ATP6V0A4 and ATP6V0B and ATP6V0C and ATP6V0E1 and ATP6V0D1) or (ATP6V0B and ATP6V0C and ATP6V0E1 and ATP6V0A1 and ATP6V0D2) or (ATP6V0B and ATP6V0C and ATP6V0E1 and ATP6V0A1 and ATP6V0D1) or (ATP6V0B and ATP6V0C and ATP6V0E1 and TCIRG1 and ATP6V0D1) or (ATP6V0B and ATP6V0C and ATP6V0E1 and ATP6V0D1 and ATP6V0A2) or (ATP6V0B and ATP6V0C and ATP6V0E1 and TCIRG1 and ATP6V0D2) or (ATP6V0B and ATP6V0C and ATP6V0E1 and ATP6V0D2 and ATP6V0A2)) and ((ATP6V1D and ATP6V1F and ATP6V1E1 and ATP6V1C2 and ATP6V1A and ATP6V1H and ATP6V1G1 and ATP6V1B2) or (ATP6V1D and ATP6V1F and ATP6V1G3 and ATP6V1C2 and ATP6V1B1 and ATP6V1E2 and ATP6V1H and ATP6V1A) or (ATP6V1D and ATP6V1H and ATP6V1F and ATP6V1G2 and ATP6V1E2 and ATP6V1A and ATP6V1B2 and ATP6V1C1) or (ATP6V1D and ATP6V1F and ATP6V1C2 and ATP6V1G2 and ATP6V1A and ATP6V1E2 and ATP6V1H and ATP6V1B2) or (ATP6V1D and ATP6V1F and ATP6V1G2 and ATP6V1H and ATP6V1E1 and ATP6V1C1 and ATP6V1A and ATP6V1B2) or (ATP6V1D and ATP6V1H and ATP6V1F and ATP6V1G3 and ATP6V1E1 and ATP6V1B1 and ATP6V1A and ATP6V1C1) or (ATP6V1D and ATP6V1F and ATP6V1C2 and ATP6V1E2 and ATP6V1G3 and ATP6V1H and ATP6V1A and ATP6V1B2) or (ATP6V1D and ATP6V1F and ATP6V1H and ATP6V1E1 and ATP6V1C2 and ATP6V1G2 and ATP6V1B1 and ATP6V1A) or (ATP6V1D and ATP6V1H and ATP6V1F and ATP6V1A and ATP6V1E2 and ATP6V1G1 and ATP6V1C1 and ATP6V1B2) or (ATP6V1D and ATP6V1H and ATP6V1F and ATP6V1G2 and ATP6V1C2 and ATP6V1B1 and ATP6V1E2 and ATP6V1A) or (ATP6V1D and ATP6V1F and ATP6V1G2 and ATP6V1B1 and ATP6V1E1 and ATP6V1C1 and ATP6V1A and ATP6V1H) or (ATP6V1D and ATP6V1F and ATP6V1E2 and ATP6V1G3 and ATP6V1H and ATP6V1A and ATP6V1B2 and ATP6V1C1) or (ATP6V1D and ATP6V1F and ATP6V1E1 and ATP6V1A and ATP6V1H and ATP6V1G3 and ATP6V1C1 and ATP6V1B2) or (ATP6V1D and ATP6V1H and ATP6V1F and ATP6V1G2 and ATP6V1B1 and ATP6V1E2 and ATP6V1C1 and ATP6V1A) or (ATP6V1D and ATP6V1H and ATP6V1F and ATP6V1B1 and ATP6V1A and ATP6V1E2 and ATP6V1G1 and ATP6V1C1) or (ATP6V1D and ATP6V1H and ATP6V1F and ATP6V1B1 and ATP6V1E2 and ATP6V1G3 and ATP6V1C1 and ATP6V1A) or (ATP6V1D and ATP6V1F and ATP6V1C2 and ATP6V1G2 and ATP6V1B1 and ATP6V1E2 and ATP6V1H and ATP6V1A) or (ATP6V1D and ATP6V1H and ATP6V1F and ATP6V1G3 and ATP6V1E1 and ATP6V1C2 and ATP6V1A and ATP6V1B2) or (ATP6V1D and ATP6V1H and ATP6V1F and ATP6V1C2 and ATP6V1A and ATP6V1E2 and ATP6V1G1 and ATP6V1B2) or (ATP6V1D and ATP6V1F and ATP6V1E1 and ATP6V1C1 and ATP6V1A and ATP6V1H and ATP6V1G1 and ATP6V1B2) or (ATP6V1D and ATP6V1H and ATP6V1F and ATP6V1E1 and ATP6V1C2 and ATP6V1G2 and ATP6V1A and ATP6V1B2) or (ATP6V1D and ATP6V1F and ATP6V1E1 and ATP6V1C2 and ATP6V1B1 and ATP6V1A and ATP6V1H and ATP6V1G3) or (ATP6V1D and ATP6V1H and ATP6V1F and ATP6V1C2 and ATP6V1B1 and ATP6V1A and ATP6V1E2 and ATP6V1G1) or (ATP6V1D and ATP6V1F and ATP6V1B1 and ATP6V1G1 and ATP6V1H and ATP6V1E1 and ATP6V1C1 and ATP6V1A) or (ATP6V1D and ATP6V1F and ATP6V1E1 and ATP6V1C2 and ATP6V1B1 and ATP6V1A and ATP6V1H and ATP6V1G1)).
- Choline Phosphate [cytoplasm] <=> Choline Phosphate [lysosome]. Choline phosphate intracellular transport, no gene assigned. unknown mechanism for transport - no strong evidence to indicate further lysosomal or golgi metabolism NJ
- CoA [cytoplasm] <=> CoA [lysosome]. CoA transport in lysosome via diffusion, no gene assigned.
- Cervonic Acid, C22:6 N-3 [lysosome] <=> Cervonic Acid, C22:6 N-3 [cytoplasm]. Intracellular Transport of Cervonic Acid, C22:6 N-3, no gene assigned. No evidence found for such reaction, added for resolving deadend
- Chondroitin Sulfate A (GalNac4S-Glca) Proteoglycan [extracellular] => Chondroitin Sulfate A (GalNac4S-Glca) Proteoglycan [lysosome]. Chondroitin sulfate A transport, extracellular to lysosome, no gene assigned.
- Chondroitin Sulfate B / Dermatan Sulfate (Idoa2S-GalNac4S) Proteoglycan [extracellular] => Chondroitin Sulfate B / Dermatan Sulfate (Idoa2S-GalNac4S) Proteoglycan [lysosome]. Chondroitin sulfate B transport, extracellular to lysosome, no gene assigned.
- Chondroitin Sulfate C (GalNac6S-Glca) Proteoglycan [extracellular] => Chondroitin Sulfate C (GalNac6S-Glca) Proteoglycan [lysosome]. Chondroitin sulfate C transport, extracellular to lysosome, no gene assigned.
- Chondroitin Sulfate D (GlcNac6S-Glca2S) Proteoglycan [extracellular] => Chondroitin Sulfate D (GlcNac6S-Glca2S) Proteoglycan [lysosome]. Chondroitin sulfate D transport, extracellular to lysosome, no gene assigned.
- Chondroitin Sulfate E (GalNac4,6Dis-Glca) Proteoglycan [extracellular] => Chondroitin Sulfate E (GalNac4,6Dis-Glca) Proteoglycan [lysosome]. Chondroitin sulfate E transport, extracellular to lysosome, no gene assigned.
- Cytidine [lysosome] <=> Cytidine [cytoplasm]. Cytidine facilated transport from lysosome, encoded by SLC29A3.
- 7,8-Dihydrofolate [cytoplasm] <=> 7,8-Dihydrofolate [lysosome]. Dihydrofolate reversible lysosomal transport, no gene assigned.
- Digalactosylceramide [cytoplasm] <=> Digalactosylceramide [lysosome]. Digalside hs intracellular transport, no gene assigned. unknown mechanism for transport - however must get to other intracellular compartments (e.g. lysosome for degradation) NJ
- Dephospho Coenzyme A [lysosome] <=> Dephospho Coenzyme A [cytoplasm]. Dephospho-CoA transport from lysosome via diffusion, no gene assigned.
- Formaldehyde [lysosome] <=> Formaldehyde [cytoplasm]. Formaldehyde transport via diffusion (lysosomall), no gene assigned.
- L-Fucose [lysosome] => L-Fucose [cytoplasm]. L-fucose efflux from lysosome, no gene assigned.
- Galactosyl Glucosyl Ceramide [cytoplasm] <=> Galactosyl Glucosyl Ceramide [lysosome]. Galgluside hs intracellular transport, no gene assigned. unknown mechanism for transport - however must get to other intracellular compartments (e.g. lysosome for degradation) NJ
- D-Galactosyl-N-Acylsphingosine [cytoplasm] <=> D-Galactosyl-N-Acylsphingosine [lysosome]. Galactocerebroside intracellular transport, no gene assigned. unknown mechanism for transport - not known if it is energy dependent or not, recycling and IC transport is important to get it to other areas of the cell NJ
- D-Galactose [lysosome] => D-Galactose [cytoplasm]. Galactose efflux from lysosome, no gene assigned.
- Globoside [cytoplasm] <=> Globoside [lysosome]. Globoside intracellular transport, no gene assigned. unknown mechanism for transport - not known if it is energy dependent or not, recycling and IC transport is important to get it to other areas of the cell (e.g. plasma membrane) NJ
- Gd1B [cytoplasm] <=> Gd1B [lysosome]. Transport of Gd1B, no gene assigned.
- Gd3 [lysosome] => Gd3 [cytoplasm]. Transport of Gd3, Lysosomal, no gene assigned.
- D-Glucose [lysosome] => D-Glucose [cytoplasm]. Glucose efflux from lysosome, no gene assigned.
- D-Glucuronate [cytoplasm] + H+ [cytoplasm] <=> D-Glucuronate [lysosome] + H+ [lysosome]. Glucuronate transport into lysososme, encoded by SLC17A5. PMID 2768261, 10581036, 2768266. H symport into lysososome. See PMID: 2768261 and PMID: 10581036 ( for human evidence). Sialic acid storage disorders (due to transporter mutations) require import and export e.g. PMID: 2768266 NJ renamed from GLCURlt to GLCURtly - NCD
- L-Glutamate [lysosome] => L-Glutamate [cytoplasm]. Glutamate transport, lysosomal, no gene assigned.
- Guanosine [lysosome] <=> Guanosine [cytoplasm]. Guanosine facilated transport from lysosome, encoded by SLC29A3.
- Hydrogen Peroxide [cytoplasm] <=> Hydrogen Peroxide [lysosome]. Hydrogen peroxide lysosomal transport via diffusion, no gene assigned.
- H2O [cytoplasm] <=> H2O [lysosome]. H2O transport, lysosomal, no gene assigned.
- Hyaluronan [extracellular] => Hyaluronan [lysosome]. Hyaluronan transport, extracellular to lysosome, no gene assigned.
- D-Glucosyl-N-Acylsphingosine [cytoplasm] <=> D-Glucosyl-N-Acylsphingosine [lysosome]. HMR 0769, no gene assigned.
- Ganglioside Gm1 [cytoplasm] <=> Ganglioside Gm1 [lysosome]. HMR 0831, no gene assigned.
- Psychosine [cytoplasm] <=> Psychosine [lysosome]. HMR 0913, no gene assigned.
- 4-Hydroxyestradiol [cytoplasm] <=> 4-Hydroxyestradiol [lysosome]. HMR 2087, no gene assigned.
- 17Beta-Estradiol-3,4-Semiquinone [cytoplasm] <=> 17Beta-Estradiol-3,4-Semiquinone [lysosome]. HMR 2090, no gene assigned.
- Cholesterol Ester [lysosome] => Cholesterol Ester [endoplasmic_reticulum]. HMR 3597, no gene assigned.
- Protein-Linked Serine Residue (Glycosaminoglycan Attachment Site) [cytoplasm] <=> Protein-Linked Serine Residue (Glycosaminoglycan Attachment Site) [lysosome]. HMR 7199, no gene assigned.
- Protein-Linked Serine Residue (Glycosaminoglycan Attachment Site) [lysosome] <=> Protein-Linked Serine Residue (Glycosaminoglycan Attachment Site) [endoplasmic_reticulum]. HMR 7198, no gene assigned.
- AMP [cytoplasm] <=> AMP [lysosome]. HMR 7711, no gene assigned.
- Uridine-5'-Monophosphate [cytoplasm] <=> Uridine-5'-Monophosphate [lysosome]. HMR 7715, no gene assigned.
- Cytidine 5'-Monophosphate [cytoplasm] <=> Cytidine 5'-Monophosphate [lysosome]. HMR 7720, no gene assigned.
- Deoxythymidine-5'-Phosphate [cytoplasm] <=> Deoxythymidine-5'-Phosphate [lysosome]. HMR 7724, no gene assigned.
- Guanosine-5'-Monophosphate [cytoplasm] <=> Guanosine-5'-Monophosphate [lysosome]. HMR 7727, no gene assigned.
- Maltose [cytoplasm] <=> Maltose [lysosome]. HMR 8588, no gene assigned.
- Maltotriose [cytoplasm] <=> Maltotriose [lysosome]. HMR 8590, no gene assigned.
- Heparan Sulfate Proteoglycan [extracellular] => Heparan Sulfate Proteoglycan [lysosome]. Heparan sulfate transport, extracellular to lysosome, no gene assigned.
- H+ [cytoplasm] + L-Iduronate [cytoplasm] <=> H+ [lysosome] + L-Iduronate [lysosome]. Iduronate transport into lysososme, encoded by SLC17A5. PMID 2768261, 10581036, 2768266. H symport into lysososome. See PMID: 2768261 and PMID: 10581036 (for human evidence). Sialic acid storage disorders (due to transporter mutations) require import and export e.g. PMID: 2768266 NJ renamed from GLCURlt to GLCURtly - NCD added IdoA reaction - NCD
- Keratan Sulfate Ii (Core 2-Linked) [extracellular] => Keratan Sulfate Ii (Core 2-Linked) [lysosome]. Keratan sulfate II (core 2) transport, extracellular to lysosome, no gene assigned.
- Keratan Sulfate Ii (Core 4-Linked) [extracellular] => Keratan Sulfate Ii (Core 4-Linked) [lysosome]. Keratan sulfate II (core 4) transport, extracellular to lysosome, no gene assigned.
- Keratan Sulfate I [extracellular] => Keratan Sulfate I [lysosome]. Keratan sulfate I transport, extracellular to lysosome, no gene assigned.
- D-Mannose [lysosome] => D-Mannose [cytoplasm]. Mannose efflux from lysosome, no gene assigned.
- Methanol [cytoplasm] <=> Methanol [lysosome]. Methanol transporter, lysosome, no gene assigned. diffusion NCD
- N-Acetyl-Beta-D-Glucosaminyl-1,2-Alpha-D-Mannosyl-1,3-(N-Acetyl-Beta-D-Glucosaminyl-1,2-Alpha-D-Mannosyl-1,6)-(N-Acetyl-Beta-D-Glucosaminyl-1,4)-Beta-D-Mannosyl-1,4-N-Acetyl-Beta-D-Glucosaminyl-R [extracellular] => N-Acetyl-Beta-D-Glucosaminyl-1,2-Alpha-D-Mannosyl-1,3-(N-Acetyl-Beta-D-Glucosaminyl-1,2-Alpha-D-Mannosyl-1,6)-(N-Acetyl-Beta-D-Glucosaminyl-1,4)-Beta-D-Mannosyl-1,4-N-Acetyl-Beta-D-Glucosaminyl-R [lysosome]. N2m2nmasn transport, extracellular to lysosome, no gene assigned.
- H+ [extracellular] + Nitrite [extracellular] <=> H+ [cytoplasm] + Nitrite [cytoplasm]. NO2te, no gene assigned.
- Arachidonate [lysosome] <=> Arachidonate [cytoplasm]. Transport reaction, no gene assigned.
- Hexadecanoate (N-C16:0) [lysosome] <=> Hexadecanoate (N-C16:0) [cytoplasm]. Transport reaction, no gene assigned.
- Stearidonic Acid C18:4, N-3 [lysosome] <=> Stearidonic Acid C18:4, N-3 [cytoplasm]. Solute carrier family 27 (fatty acid transporter), member 5 TCDB:4.C.1.1.5 TCDB:4.C.1.1.8, encoded by SLC27A5.
- Linoleate [lysosome] => Linoleate [endoplasmic_reticulum]. Vesicular transport, no gene assigned.
- Linoleate [lysosome] <=> Linoleate [cytoplasm]. Vesicular transport, no gene assigned.
- Cholesterol [lysosome] => Cholesterol [cytoplasm]. Vesicular transport, no gene assigned.
- Orthophosphate [lysosome] => Orthophosphate [cytoplasm]. Facilitated diffusion, no gene assigned.
- Gamma-Linolenate [cytoplasm] => Gamma-Linolenate [lysosome]. Vesicular transport, no gene assigned.
- Gamma-Linolenate [lysosome] => Gamma-Linolenate [endoplasmic_reticulum]. Vesicular transport, no gene assigned.
- Octadecenoate (N-C18:1) [lysosome] => Octadecenoate (N-C18:1) [endoplasmic_reticulum]. Vesicular transport, no gene assigned.
- Octadecenoate (N-C18:1) [lysosome] <=> Octadecenoate (N-C18:1) [cytoplasm]. Vesicular transport, no gene assigned.
- Hexadecenoate (N-C16:1) [cytoplasm] => Hexadecenoate (N-C16:1) [lysosome]. Vesicular transport, no gene assigned.
- Alpha-Linolenate [cytoplasm] => Alpha-Linolenate [lysosome]. Vesicular transport, no gene assigned.
- Alpha-Linolenate [lysosome] => Alpha-Linolenate [endoplasmic_reticulum]. Vesicular transport, no gene assigned.
- Dihomo-Gamma-Linolenate [cytoplasm] => Dihomo-Gamma-Linolenate [lysosome]. Vesicular transport, no gene assigned.
- Dihomo-Gamma-Linolenate [lysosome] => Dihomo-Gamma-Linolenate [endoplasmic_reticulum]. Vesicular transport, no gene assigned.
- R Total [cytoplasm] <=> R Total [lysosome]. Fatty acid intracellular transport, no gene assigned. unknown mechanism for transport - carnitine transporters not found, unknown mechanism intracellularly, however there must be a mechanism for FA transport NJ
- Pa6 [extracellular] => Pa6 [lysosome]. S2l2fn2m2masn transport, extracellular to lysosome, no gene assigned.
- De-Fuc Form Of Pa6 [extracellular] => De-Fuc Form Of Pa6 [lysosome]. S2l2n2m2masn transport, extracellular to lysosome, no gene assigned.
- Sulfatide Galactocerebroside [cytoplasm] <=> Sulfatide Galactocerebroside [lysosome]. Sgalside hs intracellular transport, no gene assigned. unknown mechanism for transport - however must get to other intracellular compartments (e.g. lysosome for degradation) NJ
- Sulfate [lysosome] <=> Sulfate [cytoplasm]. Sulfate transport (lysosome), no gene assigned.
- Sphingosine [cytoplasm] <=> Sphingosine [lysosome]. Sphingosine intracellular transport, no gene assigned. unknown mechanism, however sphingosine manages to get in different compartments of cells. NOT presumed to be flip-flop. NJ
- Sphingomyelin [cytoplasm] <=> Sphingomyelin [lysosome]. Sphingomyelin intracellular transport, no gene assigned. unknown mechanism for transport - however must get to other intracellular compartments (e.g. lysosome for degradation) NJ
- Sphingomyelin [lysosome] => Sphingomyelin [endoplasmic_reticulum]. HMR 5249, no gene assigned.
- Trihexosyl Ceramide [cytoplasm] => Trihexosyl Ceramide [lysosome]. Trihexosyl Ceramide Transport, Lysosomal, no gene assigned.
- 5,6,7,8-Tetrahydrofolate [cytoplasm] <=> 5,6,7,8-Tetrahydrofolate [lysosome]. 5,6,7,8-Tetrahydrofolate transport, diffusion, lysosomal, no gene assigned.
- Thymidine [lysosome] <=> Thymidine [cytoplasm]. Thymidine facilated transport from lysosome, encoded by SLC29A3.
- Timnodonic Acid C20:5, N-3 [lysosome] <=> Timnodonic Acid C20:5, N-3 [cytoplasm]. Intracellular Transport of Timnodonic Acid, no gene assigned. No evidence found for such reaction, added for resolving deadend
- Uridine-5'-Diphosphate-N-Acetyl-D-Galactosamine [cytoplasm] <=> Uridine-5'-Diphosphate-N-Acetyl-D-Galactosamine [lysosome]. Udpacgal intracellular transport, no gene assigned. unknown mechanism for transport - there are UDPACGAL-translocators for ER and Golgi, however no info on lysosomal - poor support for this NJ
- Uridine Diphosphate [cytoplasm] <=> Uridine Diphosphate [lysosome]. Udp intracellular transport, no gene assigned. unknown mechanism for transport - not known if it is energy dependent or not, recycling and IC transport is important to get it to other areas of the cell (e.g. plasma membrane) - translocators have been found for ER and Golgi - none found for lysosome yet so non-mechanistic transporter added - in future this will need to be revised _when_ a translocator is found NJ
- Uridine [lysosome] <=> Uridine [cytoplasm]. Uridine facilated transport from lysosome, encoded by SLC29A3.
- 1-Linoleoyl-Cholesterol, Cholesterol-Ester (18:2, Delta 9, 12) [cytoplasm] <=> 1-Linoleoyl-Cholesterol, Cholesterol-Ester (18:2, Delta 9, 12) [lysosome]. Intracellular Transport of 1-Linoleoyl-Cholesterol, Cholesterol-Ester (18:2, Delta 9, 12), no gene assigned. No evidence found for such reaction, added for resolving deadend
- 1-Gamma-Linolenoyl-Cholesterol, Cholesterol-Ester (18:3, Delta 6, 9, 12) [cytoplasm] <=> 1-Gamma-Linolenoyl-Cholesterol, Cholesterol-Ester (18:3, Delta 6, 9, 12) [lysosome]. Intracellular Transport of 1-Gamma-Linolenoyl-Cholesterol, Cholesterol-Ester (18:3, Delta 6, 9, 12), no gene assigned. No evidence found for such reaction, added for resolving deadend
- 1-Timnodnoyl-Cholesterol, Cholesterol-Ester (20:5, Delta 5,8,11,14,17) [cytoplasm] <=> 1-Timnodnoyl-Cholesterol, Cholesterol-Ester (20:5, Delta 5,8,11,14,17) [lysosome]. Intracellular Transport of 1-Timnodnoyl-Cholesterol, Cholesterol-Ester (20:5, Delta 5, 8, 11, 14, 17), no gene assigned. No evidence found for such reaction, added for resolving deadend
- Cholesteryl Docosahexanoate, Cholesterol-Ester (22:6, Delta 4,7,10,13,16,19) [cytoplasm] <=> Cholesteryl Docosahexanoate, Cholesterol-Ester (22:6, Delta 4,7,10,13,16,19) [lysosome]. Intracellular Transport of Cholesteryl Docosahexanoate, Cholesterol-Ester (22:6, Delta 4, 7, 10, 13, 16, 19), no gene assigned. No evidence found for such reaction, added for resolving deadend
- Aldehydo-D-Xylose [lysosome] => Aldehydo-D-Xylose [cytoplasm]. Xylose efflux from lysosome, no gene assigned.

Genes: SLC36A1, SLC17A5, SLC29A3, ATP6V0A4, ATP6V0B, ATP6V0C, ATP6V0E1, ATP6V0D2, ATP6V0D1, ATP6V0A1, TCIRG1, ATP6V0A2, ATP6V1D, ATP6V1F, ATP6V1E1, ATP6V1C2, ATP6V1A, ATP6V1H, ATP6V1G1, ATP6V1B2, ATP6V1G3, ATP6V1B1, ATP6V1E2, ATP6V1G2, ATP6V1C1, SLC27A5